NAD metabolism in Klebsiella pneumoniae VAKPC254
Subsystem of AGORA2 Klebsiella pneumoniae VAKPC254, a genome-scale metabolic model of Klebsiella pneumoniae VAKPC254, version 2.01. It holds 24 reactions and 33 genes.
Reactions are grouped by the subsystem they have in other AGORA2 strains.

1. L-aspartate oxidase (ASPO1), EC 1.4.3.16
   L-aspartate + Water + O2 => Hydrogen peroxide + Ammonium + Oxaloacetate  (cytoplasm)
   Genes: WP_002914076.1 or HK37_RS09945 or WP_004152217.1
   MetaNetX MNXR81763

2. L-aspartate oxidase (ASPO2), EC 1.4.3.16
   L-aspartate + Nicotinamide adenine dinucleotide => 2 proton + Iminoaspartate + Nicotinamide adenine dinucleotide - reduced  (cytoplasm)
   Genes: WP_004151778.1
   MetaNetX MNXR68417

3. quinolinate synthase (QULNS), EC 4.1.99.-
   Dihydroxyacetone phosphate + Iminoaspartate => 2 Water + hydrogenphosphate + quinolinate(2-)  (cytoplasm)
   Genes: 1284825.3.1461.peg
   MetaNetX MNXR84092

4. Nicotinate-Nucleotide Diphosphorylase (Carboxylating) (NNDPR), EC 2.4.2.19
   2 proton + 5-Phospho-alpha-D-ribose 1-diphosphate + quinolinate(2-) => Carbon dioxide + Nicotinate D-ribonucleotide + Diphosphate  (cytoplasm)
   Genes: 1284825.3.5094.peg
   Rhea 12736; KEGG R03348; MetaNetX MNXR101980

5. Nicotinate-Nucleotide Adenylyltransferase (NNATr), EC 2.7.7.1, 2.7.7.18
   ATP + proton + Nicotinate D-ribonucleotide => Deamino-NAD+ + Diphosphate  (cytoplasm)
   Genes: 1284825.3.147_4.peg
   Rhea 22863; KEGG R03005; MetaNetX MNXR101978

6. NAD synthase (nh3) (NADS1), EC 6.3.1.5, 6.3.5.1
   ATP + Deamino-NAD+ + Ammonium => AMP + proton + Nicotinamide adenine dinucleotide + Diphosphate  (cytoplasm)
   Genes: 1284825.3.3287.peg
   Rhea 21191; KEGG R00189; MetaNetX MNXR101897

7. NAD Synthase (Glutamine-Hydrolysing) (NADS2), EC 6.3.5.1
   ATP + Deamino-NAD+ + L-glutamine + Water => AMP + L-glutamate + proton + Nicotinamide adenine dinucleotide + Diphosphate  (cytoplasm)
   Genes: WP_004185139.1
   Rhea 24387; KEGG R00257; MetaNetX MNXR97678

8. Deamino-NAD+ Nucleotidohydrolase (r0584), EC 3.6.1.9
   Deamino-NAD+ + Water <=> AMP + 2 proton + Nicotinate D-ribonucleotide  (cytoplasm)
   Genes: WP_004198440.1

9. Nicotinate-nucleotide dimethylbenzimidazole phosphoribosyltransferase (NNDMBRT), EC 2.4.2.21
   5,6-Dimethylbenzimidazole + Nicotinate D-ribonucleotide => N1-(5-Phospho-alpha-D-ribosyl)-5,6-dimethylbenzimidazole + proton + Nicotinate  (cytoplasm)
   Genes: WP_004151088.1 or HK37_RS23395 or HK37_RS07905 or WP_004151493.1
   MetaNetX MNXR3837

10. NAPRTase (NAPRT), EC 2.4.2.11
   proton + Nicotinate + 5-Phospho-alpha-D-ribose 1-diphosphate => Nicotinate D-ribonucleotide + Diphosphate  (cytoplasm)
   Genes: HK37_RS23495 or WP_002898217.1
   MetaNetX MNXR101910

11. Nicotinate D-Ribonucleotide Phosphohydrolase (NT5C), EC 3.1.3.-, 3.1.3.5
   Water + Nicotinate D-ribonucleotide => Nicotinate D-ribonucleoside + hydrogenphosphate  (cytoplasm)
   Genes: HK37_RS03255 or HK37_RS24690
   Rhea 30938; KEGG R03346; MetaNetX MNXR102027

12. nucleotide phosphatase (NP1_r), EC 2.4.2.1
   proton + Nicotinate + alpha-D-Ribose 1-phosphate <=> Nicotinate D-ribonucleoside + hydrogenphosphate  (cytoplasm)
   Genes: HK37_RS00760 or WP_002887789.1
   MetaNetX MNXR3856

13. L-aspartate oxidase (ASPO5), EC 1.4.3.16
   L-aspartate + Fumarate => proton + Iminoaspartate + Succinate  (cytoplasm)

14. L-aspartate oxidase (ASPO6), EC 1.4.3.16
   L-aspartate + O2 => Hydrogen peroxide + proton + Iminoaspartate  (cytoplasm)
   Genes: 1284825.3.3368.peg
   MetaNetX MNXR81767

15. L-aspartate:nad[c]P+ oxidoreductase (deaminating) (L_ASPR), EC 1.4.1.21
   L-aspartate + Nicotinamide adenine dinucleotide phosphate => 2 proton + Iminoaspartate + Nicotinamide adenine dinucleotide phosphate - reduced  (cytoplasm)
   Genes: WP_004151778.1
   MetaNetX MNXR75066

16. NAD diphosphatase (NADDP), EC 3.6.1.22, 3.6.1.9
   Water + Nicotinamide adenine dinucleotide => AMP + 2 proton + NMN  (cytoplasm)
   Genes: WP_004198440.1

17. nicotinamide-nucleotide adenylyltransferase (NMNAT), EC 2.7.7.1, 2.7.7.18
   ATP + proton + NMN => Nicotinamide adenine dinucleotide + Diphosphate  (cytoplasm)
   Genes: HK37_RS00785 or HK37_RS25925
   Rhea 21363; KEGG R00137; MetaNetX MNXR95841

18. NMN phosphatase (NMNPH), EC 3.1.3.2
   ADP + proton + NMN => ATP + N-Ribosylnicotinamide  (cytoplasm)
   Genes: HK37_RS00785 or HK37_RS00945
   MetaNetX MNXR4644

19. Purine-Nucleoside Phosphorylase (PNP), EC 2.4.2.-, 2.4.2.1
   hydrogenphosphate + N-Ribosylnicotinamide <=> proton + Nicotinamide + alpha-D-Ribose 1-phosphate  (cytoplasm)
   Genes: HK37_RS00760 or WP_002887789.1
   KEGG R02294; MetaNetX MNXR103048

20. nicotinamidase (NNAM), EC 3.5.1.19
   Water + Nicotinamide => Nicotinate + Ammonium  (cytoplasm)
   Genes: WP_002898927.1 or HK37_RS21055
   MetaNetX MNXR83458

21. NAD Kinase (NADK), EC 2.7.1.23
   ATP + Nicotinamide adenine dinucleotide => ADP + proton + Nicotinamide adenine dinucleotide phosphate  (cytoplasm)
   Genes: HK37_RS04015
   Rhea 18632; KEGG R00104; MetaNetX MNXR101882

22. NAD kinase (dTTP) (NADK2), EC 2.7.1.23
   dTTP + Nicotinamide adenine dinucleotide => dTDP + proton + Nicotinamide adenine dinucleotide phosphate  (cytoplasm)
   Genes: HK37_RS04015
   MetaNetX MNXR94325

23. NADP phosphatase (NADPPPS), EC 3.1.3.-, 3.1.3.1, 3.1.3.2
   Water + Nicotinamide adenine dinucleotide phosphate => Nicotinamide adenine dinucleotide + hydrogenphosphate  (cytoplasm)
   Genes: WP_002911505.1

24. NAD(P) transhydrogenase (B-specific) (THD1), EC 1.6.1.1
   Nicotinamide adenine dinucleotide + Nicotinamide adenine dinucleotide phosphate - reduced <=> Nicotinamide adenine dinucleotide - reduced + Nicotinamide adenine dinucleotide phosphate  (cytoplasm)
   Genes: WP_002883016.1 or HK37_RS24765 or HK37_RS04855 or HK37_RS04850 or WP_002903386.1
   MetaNetX MNXR3771